Path2Models BMID000000141400: Pentose phosphate pathway
Organism: Lawsonia intracellularis (strain PHE/MN1-00)
14 reactions and 23 genes.
The model assigns no subsystems; reactions are grouped by the KEGG pathway of their KEGG reaction, so a group may be only a fragment of its pathway. Arrows are two-way because the pipeline did not curate directions.

1. D-fructose-1,6-bisphosphate D-glyceraldehyde-3-phosphate-lyase (glycerone-phosphate-forming), EC 4.1.2.13
   D-fructofuranose 1,6-bisphosphate(4-) <=> D-glyceraldehyde 3-phosphate + glycerone phosphate  (intracellular)
   Genes: LI0763 or MetaCyc_GH6E_790_MONOMER

2. Sedoheptulose-7-phosphate:D-glyceraldehyde-3-phosphate glycolaldehyde transferase, EC 2.2.1.1
   sedoheptulose 7-phosphate(2-) + D-glyceraldehyde 3-phosphate <=> D-xylulose 5-phosphate(2-) + D-ribose 5-phosphate  (intracellular)
   Genes: LI0219 or MetaCyc_GH6E_228_MONOMER

3. ATP:D-ribose-5-phosphate diphosphotransferase, EC 2.7.6.1
   H(+) + AMP + 5-phosphoribosyl diphosphate <=> ATP + D-ribose 5-phosphate  (intracellular)
   Genes: LI0736 or MetaCyc_GH6E_763_MONOMER

4. D-ribose-5-phosphate aldose-ketose-isomerase, EC 5.3.1.20, 5.3.1.6
   D-ribulose 5-phosphate(2-) <=> D-ribose 5-phosphate  (intracellular)
   Genes: LI0609 or MetaCyc_GH6E_631_MONOMER

5. D-Ribose 1,5-phosphomutase, EC 5.4.2.2, 5.4.2.7
   alpha-D-ribose 1-phosphate(2-) <=> D-ribose 5-phosphate  (intracellular)
   Genes: LI0674

6. D-Ribulose-5-phosphate 3-epimerase, EC 5.1.3.1
   D-xylulose 5-phosphate(2-) <=> D-ribulose 5-phosphate(2-)  (intracellular)
   Genes: LI0218 or MetaCyc_GH6E_227_MONOMER

7. D-Fructose 6-phosphate:D-glyceraldehyde-3-phosphate glycolaldehyde transferase, EC 2.2.1.1
   D-xylulose 5-phosphate(2-) + D-erythrose 4-phosphate(2-) <=> D-glyceraldehyde 3-phosphate + beta-D-fructofuranose 6-phosphate(2-)  (intracellular)
   Genes: LI0219 or MetaCyc_GH6E_228_MONOMER

8. sedoheptulose-7-phosphate:D-glyceraldehyde-3-phosphate glyceronetransferase, EC 2.2.1.2
   D-erythrose 4-phosphate(2-) + beta-D-fructofuranose 6-phosphate(2-) <=> sedoheptulose 7-phosphate(2-) + D-glyceraldehyde 3-phosphate  (intracellular)
   Genes: LIC016 or MetaCyc_GH6E_1250_MONOMER

9. D-glyceraldehyde 3-phosphate:NADP+ oxidoreductase, EC 1.2.1.9
   H2O + NADP(+) + D-glyceraldehyde 3-phosphate <=> 2 H(+) + 3-phospho-D-glycerate + NADPH  (intracellular)
   Genes: MetaCyc_GH6E_791_MONOMER or MetaCyc_GH6E_1162_MONOMER

10. ATP:D-fructose-6-phosphate 1-phosphotransferase, EC 2.7.1.11
   H(+) + D-fructofuranose 1,6-bisphosphate(4-) + ADP <=> ATP + beta-D-fructofuranose 6-phosphate(2-)  (intracellular)
   Genes: LI0052 or LI0228 or LI0369 or MetaCyc_GH6E_54_MONOMER

11. D-Fructose-1,6-bisphosphate 1-phosphohydrolase, EC 3.1.3.11
   H2O + D-fructofuranose 1,6-bisphosphate(4-) <=> beta-D-fructofuranose 6-phosphate(2-) + phosphate  (intracellular)
   Genes: LI0228 or LI0369 or LI0052 or MetaCyc_GH6E_237_MONOMER or MetaCyc_GH6E_379_MONOMER

12. alpha-D-Glucose 6-phosphate ketol-isomerase, EC 5.3.1.9
   beta-D-fructofuranose 6-phosphate(2-) <=> alpha-D-glucose 6-phosphate(2-)  (intracellular)
   Genes: LI0879 or MetaCyc_GH6E_911_MONOMER

13. alpha-D-Glucose 6-phosphate ketol-isomerase, EC 5.1.3.15, 5.3.1.9
   alpha-D-glucose 6-phosphate(2-) <=> beta-D-glucose 6-phosphate(2-)  (intracellular)
   Genes: LI0879

14. ADP:D-fructose-6-phosphate 1-phosphotransferase, EC 2.7.1.146
   H(+) + AMP + D-fructofuranose 1,6-bisphosphate(4-) <=> ADP + beta-D-fructofuranose 6-phosphate(2-)  (intracellular)
   Genes: LI0052 or LI0228 or LI0369